Klebsiella_pneumoniae_subsp._pneumoniae_HS11286_Metacyc (JunGeng/Microbiota-D3): pyrimidine deoxyribonucleosides salvage
Organism: Klebsiella pneumoniae subsp. pneumoniae HS11286
4 reactions and 4 genes.

- 2'-deoxycytidine + H+ + H2O -> ammonium + 2'-deoxyuridine in the system. 2'-deoxycytidine deaminase (EC 3.5.4.5), encoded by KPHS_36470.
- ATP + 2'-deoxyuridine -> ADP + dUMP + H+ in the system. 2'-deoxyuridine kinase;2''-deoxyuridine kinase;2'-deoxyuridinee kinase (EC 2.7.1.145, 2.7.1.21), encoded by KPHS_31960.
- dUMP + (-)CH2H4folate -> DIHYDROFOLATE-GLU-N + dTMP in the system. dTMP synthase;thymidylate synthase;5,10-methylenetetrahydrofolate:dUMP C-methyltransferase (EC 2.1.1.45), encoded by KPHS_p101270 or KPHS_42990.
- ATP + thymidine -> ADP + H+ + dTMP in the system. thymidine kinase (EC 2.7.1.145, 2.7.1.21), encoded by KPHS_31960.

Genes: KPHS_31960, KPHS_36470, KPHS_p101270, KPHS_42990